AGORA2 Myroides odoratimimus CCUG 12700, a genome-scale metabolic model of Myroides odoratimimus CCUG 12700: subsystems with one or two reactions
Reactions are grouped by the subsystem they have in other AGORA2 strains.

Polycyclic aromatic hydrocarbon degradation
- 1-Hydroxy-2-naphthoate + 2 H+ + NADH + O2 -> 1,2-Naphthalenediol + CO2 + H2O + NAD+ in the cytoplasm. Salicylate hydroxylase (EC 1.14.13.1), encoded by HMPREF9713_RS07125.
- H+ + NADH + O2 + Salicylic acid, o-Hydroxybenzoic acid -> Catechol + CO2 + H2O + NAD+ in the cytoplasm. salicylate,NADH:oxygen oxidoreductase (1-hydroxylating, decarboxylating) (EC 1.14.13.1), encoded by HMPREF9713_RS07125.

Carbon fixation pathways in prokaryotes
- 3-hydroxypropanoyl-CoA(4-) <-> H2O + acryloyl-CoA(4-) in the cytoplasm. 3-Hydroxypropionyl-CoA hydro-lyase, encoded by HMPREF9713_RS14715.

Aminobenzoate degradation
- 4-nitrophenyl phosphate(2-) + H2O -> H+ + phosphate + 4-Hydroxynitrobenzene, p-Nitrophenol in the cytoplasm. 4-Nitrophenyl phosphate phosphohydrolase (EC 3.1.3.1, 3.1.3.2, 3.1.3.41), encoded by HMPREF9713_RS05855 or HMPREF9713_RS11185.
- Benzamide + H2O -> benzoate + Ammonium in the cytoplasm. Acylamide aminohydrolase (EC 3.5.1.4), encoded by HMPREF9713_RS14565.

Beta-alanine metabolism
- L-aspartate + H+ -> beta-alanine + CO2 in the cytoplasm. Aspartate 1-Decarboxylase (EC 4.1.1.11, 4.1.1.15), encoded by HMPREF9713_RS11255.

Transport, extracellular
- Benzamide [extracellular] <-> Benzamide [periplasm]. Benzamide diffusion extracellular to periplasm, no gene assigned.

Nucleotide sugar metabolism
- dTTP + D-Glucose 1-phosphate + H+ -> dTDP-glucose(2-) + Diphosphate in the cytoplasm. Glucose-1-Phosphate Thymidylyltransferase (EC 2.7.7.24), encoded by HMPREF9713_RS10095 or HMPREF9713_RS00455 or HMPREF9713_RS03160.
- dTDP-glucose(2-) -> dTDP-4-dehydro-6-deoxy-alpha-D-glucose(2-) + H2O in the cytoplasm. DTDPglucose 4, 6-Dehydratase (EC 4.2.1.46), encoded by HMPREF9713_RS03155.

Galactose metabolism
- D-Glucose 1-phosphate + H+ + UTP <-> Diphosphate + UDPglucose in the cytoplasm. UTP-Glucose-1-Phosphate Uridylyltransferase (EC 2.7.7.9), no gene assigned.
- UDPglucose <-> UDP-D-galactose(2-) in the cytoplasm. UDPglucose 4-Epimerase (EC 5.1.3.2), encoded by HMPREF9713_RS10295 or HMPREF9713_RS03610 or HMPREF9713_RS07055 or HMPREF9713_RS03555.

Glyoxylate and dicarboxylate metabolism
- Oxidized ferredoxin + 2 L-glutamate <-> 2-Oxoglutarate + Reduced ferredoxin + L-glutamine in the cytoplasm. glu-L[c]:ferredoxin oxidoreductase (transaminating) (EC 1.4.7.1), encoded by HMPREF9713_RS09165.
- 2-phosphonatoglycolate(3-) + H2O -> glycolate + phosphate in the cytoplasm. Phosphoglycolate Phosphatase (EC 3.1.3.18), encoded by HMPREF9713_RS08335.

tRNA Charging
- L-Glutamyl-tRNA(Glu) + H+ + NADPH -> L-Glutamate 1-semialdehyde + NADP+ + tRNA (Glu) in the cytoplasm. glutamyl-tRNA reductase (EC 1.2.1.70), encoded by HMPREF9713_RS14740.
- ATP + L-glutamate + tRNA (Glu) -> AMP + L-Glutamyl-tRNA(Glu) + Diphosphate in the cytoplasm. Glutamyl-tRNA synthetase (EC 6.1.1.17), encoded by HMPREF9713_RS10490.

Miscellaneous
- CO2 + H2O <-> H+ + Bicarbonate in the cytoplasm. Carboxylic Acid Dissociation (EC 4.2.1.1), encoded by HMPREF9713_RS06440 or HMPREF9713_RS07870 or HMPREF9713_RS07875 or HMPREF9713_RS06445.

Benzoate degradation
- 5-Oxo-4,5-dihydrofuran-2-acetate + H2O -> 3-Oxoadipate + H+ in the cytoplasm. 3-oxoadipate enol-lactone hydrolase (EC 3.1.1.24), encoded by HMPREF9713_RS14535.

Oxidative phosphorylation
- H2O + Diphosphate -> H+ + 2 phosphate in the cytoplasm. Inorganic Diphosphatase (EC 3.6.1.1), encoded by HMPREF9713_RS13800.